# Riboflavin metabolism - Micrococcus sp. HOU01
KEGG pathway micu00740
Organism: Micrococcus sp. HOU01 (Prokaryotes > Bacteria > Actinomycetota > Micrococcus)
Derived from the reference map by orthology, which does not show that the pathway is active here.
Only part of this genome's gene assignments is listed here.
Class: Metabolism > Metabolism of cofactors and vitamins

Reactions
- GTP => 2,5-Diamino-6-(5-phospho-D-ribosylamino)pyrimidin-4(3H)-one. GTP + 4 H2O <=> Formate + 2,5-Diamino-6-(5-phospho-D-ribosylamino)pyrimidin-4(3H)-one + 2 Orthophosphate (R00425, EC 3.5.4.25). Catalysed by 3,4-dihydroxy 2-butanone 4-phosphate synthase / GTP cyclohydrolase II: ribB (SOY78_07215).
- 2,5-Diamino-6-(5-phospho-D-ribosylamino)pyrimidin-4(3H)-one => 5-Amino-6-(5'-phosphoribosylamino)uracil. 2,5-Diamino-6-(5-phospho-D-ribosylamino)pyrimidin-4(3H)-one + H2O <=> 5-Amino-6-(5'-phosphoribosylamino)uracil + Ammonia (R03459, EC 3.5.4.26). Catalysed by diaminohydroxyphosphoribosylaminopyrimidine deaminase / 5-amino-6-(5-phosphoribosylamino)uracil reductase: ribD (SOY78_07225).
- 5-Amino-6-(5'-phosphoribosylamino)uracil => 5-Amino-6-(5'-phospho-D-ribitylamino)uracil. 5-Amino-6-(5'-phospho-D-ribitylamino)uracil + NADP+ <=> 5-Amino-6-(5'-phosphoribosylamino)uracil + NADPH + H+ (R03458, EC 1.1.1.193). Catalysed by diaminohydroxyphosphoribosylaminopyrimidine deaminase / 5-amino-6-(5-phosphoribosylamino)uracil reductase: ribD.
- D-Ribulose 5-phosphate => L-3,4-Dihydroxybutan-2-one 4-phosphate. D-Ribulose 5-phosphate <=> L-3,4-Dihydroxybutan-2-one 4-phosphate + Formate (R07281, EC 4.1.99.12). Catalysed by 3,4-dihydroxy 2-butanone 4-phosphate synthase / GTP cyclohydrolase II: ribB.
- 5-Amino-6-(1-D-ribitylamino)uracil + L-3,4-Dihydroxybutan-2-one 4-phosphate => 6,7-Dimethyl-8-(D-ribityl)lumazine. 5-Amino-6-(1-D-ribitylamino)uracil + L-3,4-Dihydroxybutan-2-one 4-phosphate <=> 6,7-Dimethyl-8-(D-ribityl)lumazine + 2 H2O + Orthophosphate (R04457, EC 2.5.1.78). Catalysed by 6,7-dimethyl-8-ribityllumazine synthase: ribH (SOY78_07210).
